# Cardiolipin Biosynthesis CL(a-15:0/i-15:0/i-17:0/a-21:0) (SMP0400899)

Organism: Homo sapiens
Category: Metabolite Pathway / Metabolic

## Description
Cardiolipin (CL) is an important component of the inner mitochondrial membrane where it constitutes about 20% of the total lipid composition. It is essential for the optimal function of numerous enzymes that are involved in mitochondrial energy metabolism (Wikipedia). Cardiolipin biosynthesis occurs mainly in the mitochondria, but there also exists an alternative synthesis route for CDP-diacylglycerol that takes place in the endoplasmic reticulum. This second route may supplement this pathway. All membrane-localized enzymes are coloured dark green in the image. First, dihydroxyacetone phosphate (or glycerone phosphate) from glycolysis is used by the cytosolic enzyme glycerol-3-phosphate dehydrogenase [NAD(+)] to synthesize sn-glycerol 3-phosphate. Second, the mitochondrial outer membrane enzyme glycerol-3-phosphate acyltransferase esterifies an acyl-group to the sn-1 position of sn-glycerol 3-phosphate to form 1-acyl-sn-glycerol 3-phosphate (lysophosphatidic acid or LPA). Third, the enzyme 1-acyl-sn-glycerol-3-phosphate acyltransferase converts LPA into phosphatidic acid (PA or 1,2-diacyl-sn-glycerol 3-phosphate) by esterifying an acyl-group to the sn-2 position of the glycerol backbone. PA is then transferred to the inner mitochondrial membrane to continue cardiolipin synthesis. Fourth, magnesium-dependent phosphatidate cytidylyltransferase catalyzes the conversion of PA into CDP-diacylglycerol. Fifth, CDP-diacylglycerol--glycerol-3-phosphate 3-phosphatidyltransferase synthesizes phosphatidylglycerophosphate (PGP). Sixth, phosphatidylglycerophosphatase and protein-tyrosine phosphatase dephosphorylates PGP to form phosphatidylglycerol (PG). Last, cardiolipin synthase catalyzes the synthesis of cardiolipin by transferring a phosphatidyl group from a second CDP-diacylglycerol to PG. It requires a divalent metal cation cofactor.

## Proteins
Glycerol-3-phosphate dehydrogenase [NAD(+)], cytoplasmic (GPD1, P21695); 1-Acyl-sn-glycerol-3-phosphate acyltransferase epsilon (AGPAT5, Q9NUQ2); Phosphatidate cytidylyltransferase 2 (CDS2, O95674); CDP-diacylglycerol--glycerol-3-phosphate 3-phosphatidyltransferase, mitochondrial (PGS1, Q32NB8); Phosphatidylglycerophosphatase and protein-tyrosine phosphatase 1 (PTPMT1, Q8WUK0); Cardiolipin synthase (CRLS1, Q9UJA2); Glycerol-3-phosphate acyltransferase

## Genes in the diagram
GPAM

## Metabolites
Anteisopentadecanoyl-CoA; CDP-DG(a-15:0/i-15:0); CDP-DG(i-17:0/a-21:0); Coenzyme A; Cytidine monophosphate; Cytidine triphosphate; Dihydroxyacetone phosphate; Glycerol 3-phosphate; Hydrogen Ion; Isopentadecanoyl-CoA; NAD; NADH; PG(16:0/16:0); Phosphate; Pyrophosphate; Water

## Reactions among these elements
1. Dihydroxyacetone phosphate + NADH => Glycerol 3-phosphate + NAD; enzyme: Glycerol-3-phosphate dehydrogenase [NAD(+)], cytoplasmic (GPD1)

## References
PMID 16678169, PMID 21173190, PMID 22409430, PMID 16460752, PMID 24549054, PMID 7772607, PMID 14702039, PMID 17974005